KB1 (AGStecher/OMM12-Resource): autoinducer AI-2 biosynthesis I
Organism: Enterococcus faecalis
6 reactions and 2 genes.

1. S-Adenosyl-L-homocysteine homocysteinylribohydrolase (rxn00143_c0), EC 3.2.2.9
   H2O + S-Adenosyl-homocysteine <=> Adenine + S-Ribosylhomocysteine  (cytosol)
   Genes: QQR12820_1
   KEGG R00194; MetaNetX MNXR95625

2. Methylthioadenosine methylthioribohydrolase (rxn01021_c0), EC 3.2.2.9, 3.2.2.16
   H2O + 5-Methylthioadenosine <=> Adenine + 5-Methylthio-D-ribose  (cytosol)
   Genes: QQR12820_1
   KEGG R01401; MetaNetX MNXR101744

3. 5'-deoxyadenosine nuclosidase (rxn08013_c0), EC 3.2.2.9
   H2O + 5'-Deoxyadenosine <=> Adenine + 5'-deoxyribose  (cytosol)
   Genes: QQR12820_1
   MetaNetX MNXR95069

4. 5'-deoxyadenosine nuclosidase (rxn13649_c0), EC 3.2.2.9
   H2O + 5'-Deoxyadenosine <=> Adenine + 5-Deoxy-D-ribose  (cytosol)
   Genes: QQR12820_1
   MetaNetX MNXR95069

5. S-(5-deoxy-D-ribos-5-yl)-L-homocysteine homocysteine-lyase (rxn00955_c0), EC 4.4.1.21, 3.13.1.2
   H2O + S-Ribosylhomocysteine <=> D-Ribose + Homocysteine  (cytosol)
   Genes: QQR11914_1

6. S-ribosylhomocysteine lyase (rxn05958_c0), EC 4.4.1.21, 3.13.1.2
   S-Ribosylhomocysteine <=> Homocysteine + 4-5-dihydroxy-2-3-pentanedione  (cytosol)
   Genes: QQR11914_1
   KEGG R01291; MetaNetX MNXR104026

Genes: QQR12820_1, QQR11914_1